AGORA2 Helicobacter pylori Hp P 30, a genome-scale metabolic model of Helicobacter pylori Hp P 30: subsystems with one or two reactions
Reactions are grouped by the subsystem they have in other AGORA2 strains.

Ascorbate and aldarate metabolism
1. 2-Dehydro-3-deoxy-L-arabinonate hydro-lyase (2DDPENTHL), EC 4.2.1.43
   2-Dehydro-3-deoxy-L-pentonate => 2,5-Dioxopentanoate + H2O  (cytoplasm)
   Genes: WP_000659835.1 or AYS07_RS01420
2. L-Gulono-1,4-lactone lactonohydrolase (LGCN14LACH)
   L-gulono-1,4-lactone + H2O <=> L-gulonate + H+  (cytoplasm)
   Genes: WP_000173958.1

Benzoate degradation
1. 4-oxalocrotonate tautomerase (2HMCOXT), EC 5.3.2.6
   2-Hydroxymuconate <=> 4-Oxalocrotonate  (cytoplasm)
   Genes: AYS07_RS07490

Butanoate metabolism
1. 2-hydroxyglutarate dehydrogenase (2HYDOGDH), EC 1.1.99.2
   2-Oxoglutarate + H+ + NADH <=> 2-hydroxyglutarate + NAD+  (cytoplasm)
   Genes: AYS07_RS01685 or WP_000285148.1

Zeatin biosynthesis
1. 2-Isopentenyl-diphosphate:ATP delta2-isopentenyltransferase (2IPDPIPT)
   ATP + Dimethylallyl diphosphate + H+ <=> Isopentenyladenosine-5-triphosphate + Diphosphate  (cytoplasm)
   Genes: WP_000636112.1 or AYS07_RS02885
2. 2-Isopentenyl-diphosphate:ADP delta2-isopentenyltransferase (IPDPIPT)
   ADP + Dimethylallyl diphosphate + H+ <=> Isopnetenyladenosine-5-diphosphate + Diphosphate  (cytoplasm)
   Genes: WP_000636112.1 or AYS07_RS02885

Carbon fixation pathways in prokaryotes
1. 3-Hydroxypropionyl-CoA hydro-lyase (3HPCOAHL)
   3-hydroxypropanoyl-CoA(4-) <=> H2O + acryloyl-CoA(4-)  (cytoplasm)
   Genes: AYS07_RS02180 or WP_001124002.1

Aminobenzoate degradation
1. 4 hydroxybenzoate carboxy lyase phenol forming (4HBZCL)
   4-hydroxybenzoate + H+ <=> CO2 + Phenol  (cytoplasm)
   Genes: WP_000226183.1
2. Acylamide aminohydrolase (BZAMAH), EC 3.5.1.4
   Benzamide + H2O => benzoate + Ammonium  (cytoplasm)
   Genes: AYS07_RS04525

Plant polysaccharide degradation
1. UDP-apiose:apigenin 7-O-beta-D-glucoside 2-O-beta-D-apiofuranosyltransferase (ABGAFT)
   Apigenin 7-O-beta-D-glucoside + UDP-apiose <=> Apigenin 7-O-[beta-D-apiosyl-(1->2)-beta-D-glucoside] + H+ + UDP  (cytoplasm)
   Genes: AYS07_RS04460

Steroid metabolism
1. Acetyl-CoA:cortisol O-acetyltransferase (ACCOACORAT)
   Acetyl-CoA + cortisol <=> CoA + Hydrocortisone acetate  (cytoplasm)
   Genes: WP_000886352.1

Nucleotide salvage pathway
1. Adenine Phosphoribosyltransferase (ADPT), EC 2.4.2.7, 2.4.2.8
   Adenine + 5-Phospho-alpha-D-ribose 1-diphosphate => AMP + Diphosphate  (cytoplasm)
   Genes: AYS07_RS05635 or WP_001006111.1
2. Guanine Phosphoribosyltransferase (GUAPRT), EC 2.4.2.22, 2.4.2.7, 2.4.2.8
   Guanine + 5-Phospho-alpha-D-ribose 1-diphosphate => GMP + Diphosphate  (cytoplasm)
   Genes: AYS07_RS06430

Atrazine degradation
1. biuret amidohydrolase (BUAMDH)
   Biuret + H2O <=> Allophanate + Ammonium  (cytoplasm)
   Genes: AYS07_RS06710 or WP_001185819.1
2. Biuret amidohydrolase (BURTADH)
   Biuret + H2O + H+ <=> CO2 + Ammonium + Urea  (cytoplasm)
   Genes: AYS07_RS06710 or WP_001185819.1

Transport, extracellular
1. Benzamide diffusion extracellular to periplasm (BZAMtex)
   Benzamide [extracellular] <=> Benzamide [periplasm]

C5-branched dibasic acid metabolism
1. (3S)-citryl-CoA oxaloacetate-lyase (acetyl-CoA-forming) (CCOAOAAL)
   (3S)-Citryl-CoA <=> Acetyl-CoA + H+ + Oxaloacetate  (cytoplasm)
   Genes: WP_000208791.1 or AYS07_RS04520

Oxidative phosphorylation
1. Cytochrome c peroxidase (CCP), EC 1.11.1.5
   2 Ferrocytochrome C + Hydrogen peroxide + 2 H+ => 2 Ferricytochrome c + 2 H2O  (cytoplasm)
   Genes: WP_002206179.1
2. Inorganic Diphosphatase (PPA), EC 3.6.1.1
   H2O + Diphosphate => H+ + 2 phosphate  (cytoplasm)
   Genes: AYS07_RS05885 or WP_001047012.1

Squalene and cholesterol synthesis
1. Diphosphomevalonate Decarboxylase, Cytosol (DPMVDc)
   (R)-5-Diphosphomevalonate + ATP => ADP + CO2 + Isopentenyl diphosphate + phosphate  (cytoplasm)
   Genes: WP_001903653.1
2. (2E,6E)-farnesyl-diphosphate diphosphate-lyase(alpha-farnesene-forming) (FDPDPL)
   Farnesyl diphosphate <=> alpha-Farnesene + Diphosphate  (cytoplasm)
   Genes: WP_001093964.1 or AYS07_RS06095

tRNA Charging
1. glutamyl-tRNA reductase (GLUTRR), EC 1.2.1.70
   L-Glutamyl-tRNA(Glu) + H+ + NADPH => L-Glutamate 1-semialdehyde + NADP+ + tRNA (Glu)  (cytoplasm)
   Genes: WP_000418383.1 or AYS07_RS04260
2. Glutamyl-tRNA synthetase (GLUTRS), EC 6.1.1.17
   ATP + L-glutamate + tRNA (Glu) => AMP + L-Glutamyl-tRNA(Glu) + Diphosphate  (cytoplasm)
   Genes: AYS07_RS05315

Glyoxylate and dicarboxylate metabolism
1. Glycolate oxidase (GLYCTO1), EC 1.1.3.15
   glycolate + O2 => glyoxylate + Hydrogen peroxide  (cytoplasm)
   Genes: AYS07_RS05470
2. (S)-2-Hydroxy-acid:oxygen 2-oxidoreductase (HAOR)
   O2 + (S)-2-Hydroxy acid <=> 2-Oxocarboxylate + Hydrogen peroxide  (cytoplasm)
   Genes: AYS07_RS05470

Geraniol degradation
1. geranial:NAD+ oxidoreductase (GRNLOR)
   H2O + NAD+ + trans-Citral <=> Geranic acid + 2 H+ + NADH  (cytoplasm)
   Genes: WP_000860860.1 or AYS07_RS02640

Sphingolipid metabolism
1. Sphingomyelin Phosphodiesterase (HMR_0795), EC 3.1.4.12
   H2O + sphingomyelin betaine => choline phosphate(1-) + N-acylsphingosine + H+  (cytoplasm)
   Genes: WP_000733644.1 or AYS07_RS01725

Selenoamino acid metabolism
1. Cystathionine Gamma-Lyase (HMR_7137), EC 4.4.1.1
   H2O + selenomethionine <=> 2-Oxobutanoate + Methaneselenol + Ammonium  (cytoplasm)
   Genes: 992087.3.365.peg
2. Selanocystathionine Beta-Synthase (SELCYSTS), EC 4.2.1.22
   Selenohomocysteine + L-serine => H2O + Selenocystathionine  (cytoplasm)
   Genes: AYS07_RS01740

Histidine metabolism
1. iad[c] amidohydrolase (INHINDH), EC 3.5.1.4
   H2O + Indole-3-acetamide => indole-3-acetate + Ammonium  (cytoplasm)
   Genes: AYS07_RS04525
2. Imidazolonepropionase (IZPN), EC 3.5.2.7
   4-Imidazolone-5-propanoate + H2O => N-Formimidoyl-L-glutamate + H+  (cytoplasm)
   Genes: WP_000604456.1 or AYS07_RS00860

Taurine and hypotaurine metabolism
1. 3-Sulfoalanine Carboxy-Lyase (LCYSTCBOXL), EC 4.1.1.15, 4.1.1.29
   L-cysteate(1-) + H+ => CO2 + Taurine  (cytoplasm)
   Genes: WP_001158549.1 or AYS07_RS01830
2. L-arginine:taurine amidinotransferase (TAUAT)
   L-arginine + Taurine <=> Ornithine + Taurocyamine  (cytoplasm)
   Genes: AYS07_RS00465 or WP_001155035.1

Histone phosphorylation
1. [Protein]-L-serine epimerase (LSERE)
   Protein serine <=> [Protein]-D-serine  (cytoplasm)
   Genes: AYS07_RS05525 or WP_000690284.1

Limonene and pinene degradation
1. cis-2-Methyl-5-isopropylhexa-2,5-dienal dehydrogenase (MIPHDDH)
   cis-2-Methyl-5-isopropylhexa-2,5-dienal + H2O + NAD+ <=> cis-2-Methyl-5-isopropylhexa-2,5-dienoic acid + 2 H+ + NADH  (cytoplasm)
   Genes: WP_000860860.1 or AYS07_RS02640
2. trans-2-Methyl-5-isopropylhexa-2,5-dienal dehydrogenase (TMIPHDH)
   H2O + NAD+ + trans-2-Methyl-5-isopropylhexa-2,5-dienal <=> 2 H+ + NADH + trans-2-Methyl-5-isopropylhexa-2,5-dienoic acid  (cytoplasm)
   Genes: AYS07_RS02640 or WP_000860860.1

Naphthalene degradation
1. Spore photoproduct lyase (EC 4.1.99.-) (NP2MSUCCS)
   2-Methylnaphthalene + Fumarate => Naphthyl-2-methyl-succinic acid  (cytoplasm)
   Genes: WP_000601443.1

Cyanoamino acid metabolism
1. (Z)-phenylacetaldehyde-oxime hydro-lyase (PACALDOHL)
   (Z)-Phenylacetaldehyde oxime <=> Benzyl cyanide + H2O  (cytoplasm)
   Genes: AYS07_RS07575 or WP_000917916.1

Vitamin A metabolism
1. Retinol Dehydrogenase (All-Trans) (RDH1), EC 1.1.1.1, 1.1.1.105
   NAD+ + All-trans-Retinol <=> H+ + NADH + All-trans-Retinal  (cytoplasm)
   Genes: AYS07_RS02200
2. Retinol Isomerase (11-Cis) (RETI1), EC 5.2.1.7
   All-trans-Retinol <=> 11-cis-retinol  (cytoplasm)
   Genes: WP_000161013.1

Starch and sucrose metabolism
1. Sucrose:sucrose 1F-beta-D-fructosyltransferase (S1FBFRCTSLT)
   2 Sucrose <=> 1F-beta-D-Fructosylsucrose + D-glucose  (cytoplasm)
   Genes: WP_000559461.1

Isoquinoline alkaloid biosynthesis
1. S-Adenosyl-L-methionine:unsaturated-phospholipid methyltransferase (SALMMT)
   S-Adenosyl-L-methionine + Phospholipid olefinic fatty acid <=> S-Adenosyl-L-homocysteine + H+ + Phospholipid methylene fatty acid  (cytoplasm)
   Genes: AYS07_RS00405

Others
1. Peptide-methionine thioredoxin-disulfide S-oxidoreductase (TRDOXOX)
   H2O + Peptide-L-methionine + Oxidized thioredoxin <=> Peptide-L-methionine (R)-S-oxide + Reduced thioredoxin  (cytoplasm)
   Genes: WP_000866584.1 or AYS07_RS04185

Bile acid synthesis
1. Alcohol Dehydrogenase Bile Acid Biosynthesis (r0739)
   NAD+ + 5beta-cholestane-3alpha,7alpha,26-triol <=> H+ + NADH + 3alpha,7alpha-dihydroxy-5beta-cholestan-26-al  (cytoplasm)
   Genes: AYS07_RS02200